Inorganic Ion Transport and Metabolism in Clostridium aerotolerans DSM 5434
Subsystem of EMBL GEMs Clostridium aerotolerans DSM 5434, a genome-scale metabolic model of Clostridium aerotolerans DSM 5434. It holds 34 reactions and 22 genes.
The model file names no subsystems; reactions are grouped by the subsystem or pathway that their identifiers have in BiGG, VMH, KEGG or MetaCyc, so a group may be only a fragment of its pathway.

- H+ [cytosol] + 2 Chloride [periplasm] => 2 Chloride [cytosol] + H+ [periplasm]. Chloride transport out via proton antiport (2:1) (periplasm), encoded by WP_026892964.1 or WP_034597757.1.
- Cu2+ [periplasm] => Cu2+ [cytosol]. Copper transport in via permease (no H+), encoded by WP_026893077.1.
- Enterochelin + 3 H2O => 3 2,3-dihydroxybenzoylserine + 3 H+ in the cytosol. Enterochelin Esterase (EC 3.1.1), no gene assigned.
- ATP [cytosol] + H2O [cytosol] + Ferrichrome [periplasm] => ADP [cytosol] + Ferrichrome [cytosol] + H+ [cytosol] + Phosphate [cytosol]. Ferrichrome transport via ABC system (periplasm) (EC 3.6.3.34), no gene assigned.
- 2 Ferrichrome + Reduced riboflavin => 2 Fe2+ + 2 Ferrichrome minus Fe(III) + 2 H+ + Riboflavin in the cytosol. Ferrichrome reductase, no gene assigned.
- Fe2+ [cytosol] + H+ [periplasm] => H+ [cytosol] + Fe2+ [periplasm]. Iron (Fe+2) transport out via proton antiport (periplasm), encoded by WP_026890657.1.
- ATP [cytosol] + H2O [cytosol] + Fe2+ [periplasm] => ADP [cytosol] + Fe2+ [cytosol] + H+ [cytosol] + Phosphate [cytosol]. Iron (II) transport via ABC system (periplasm), encoded by WP_026892993.1.
- Fe2+ [periplasm] => Fe2+ [cytosol]. Iron (+2) transport in via permease (no H+), encoded by WP_026893077.1.
- Ferrichrome minus Fe(III) [cytosol] + H+ [periplasm] => H+ [cytosol] + Ferrichrome minus Fe(III) [periplasm]. Ferrichrome (minus Fe) secretion (to periplasm), no gene assigned.
- Ferrichrome minus Fe(III) [periplasm] + H+ [periplasm] => H+ [cytosol] + Ferrichrome minus Fe(III) [extracellular space]. Ferrichrome (minus Fe) secretion (to extracellular), no gene assigned.
- Reduced riboflavin + 2 Ferrioxamine-E-fe => 2 Fe2+ + 2 H+ + Riboflavin + 2 Ferrioxamine-E in the cytosol. Ferrioxamine Fe III reduction and offloading, no gene assigned.
- ATP [cytosol] + H2O [cytosol] + Potassium [periplasm] => ADP [cytosol] + H+ [cytosol] + Potassium [cytosol] + Phosphate [cytosol]. Potassium ABC transporter (periplasm) (EC 3.6.3.12), encoded by WP_026892465.1 and WP_026892467.1 and WP_034599609.1.
- H+ [periplasm] + Potassium [periplasm] => H+ [cytosol] + Potassium [cytosol]. Potassium transport in via proton symport (periplasm), encoded by WP_026891780.1 or WP_026893161.1.
- ATP [cytosol] + H2O [cytosol] + Magnesium [periplasm] => ADP [cytosol] + H+ [cytosol] + Magnesium [cytosol] + Phosphate [cytosol]. Magnesium (Mg+2) ABC transporter (ubtake, periplasm) (EC 3.6.3.2), encoded by WP_024837575.1 or WP_026890259.1 or WP_026892248.1.
- ATP [cytosol] + H2O [cytosol] + Molybdate [periplasm] => ADP [cytosol] + H+ [cytosol] + Molybdate [cytosol] + Phosphate [cytosol]. Molybdate transport via ABC system (periplasm) (EC 3.6.3.29), encoded by WP_026891759.1 and WP_026891760.1 and WP_026891761.1 and WP_026891762.1.
- Sodium [cytosol] + H+ [periplasm] => H+ [cytosol] + Sodium [periplasm]. Sodium transport out via proton antiport (cytoplasm to periplasm), encoded by WP_026891692.1.
- Ammonium [periplasm] <=> Ammonium [cytosol]. Ammonia reversible transport (periplasm), spontaneous (no gene).
- H+ [periplasm] + Phosphate [periplasm] <=> H+ [cytosol] + Phosphate [cytosol]. Phosphate reversible transport via symport (periplasm), encoded by WP_026891364.1.
- H+ [periplasm] + Sulfate [periplasm] => H+ [cytosol] + Sulfate [cytosol]. Sulfate transport in via proton symport (periplasm to cytoplasm), encoded by WP_026890949.1.
- ATP [cytosol] + H2O [cytosol] + Sulfate [periplasm] => ADP [cytosol] + H+ [cytosol] + Phosphate [cytosol] + Sulfate [cytosol]. Sulfate transport via ABC system (periplasm) (EC 3.6.3.25), encoded by WP_026891759.1 and WP_026891760.1 and WP_026891761.1 and WP_026891762.1.
- ATP [cytosol] + H2O [cytosol] + Thiosulfate [periplasm] => ADP [cytosol] + H+ [cytosol] + Phosphate [cytosol] + Thiosulfate [cytosol]. Thiosulfate transport via ABC system (periplasm) (EC 3.6.3.25), encoded by WP_026891759.1 and WP_026891760.1 and WP_026891761.1 and WP_026891762.1.
- Cadmium [cytosol] + H+ [periplasm] => H+ [cytosol] + Cadmium [periplasm]. Cadmium (Cd+2) transport out via proton antiport (periplasm), encoded by WP_026890657.1.
- Cadmium [periplasm] => Cadmium [cytosol]. Cadmium (+2) transport in via permease (no H+), encoded by WP_026893077.1.
- Co2+ [cytosol] + H+ [periplasm] => H+ [cytosol] + Co2+ [periplasm]. Cobalt (Co+2) transport out via proton antiport (periplasm), encoded by WP_026890657.1.
- Co2+ [periplasm] => Co2+ [cytosol]. Cobalt transport in via permease (no H+), encoded by WP_026893077.1.
- Mn2+ [cytosol] + H+ [periplasm] => H+ [cytosol] + Mn2+ [periplasm]. Manganese (Mn+2) transport out via proton antiport (periplasm), encoded by WP_026890657.1.
- Mn2+ [periplasm] => Mn2+ [cytosol]. Manganese transport in via permease (no H+), encoded by WP_026893077.1.
- Nickel [cytosol] + H+ [periplasm] => H+ [cytosol] + Nickel [periplasm]. Nickle (Ni+2) transport out via proton antiport (periplasm), encoded by WP_026890657.1.
- ATP [cytosol] + H2O [cytosol] + Nickel [periplasm] => ADP [cytosol] + H+ [cytosol] + Nickel [cytosol] + Phosphate [cytosol]. Nickel transport via ABC system (uptake, periplasm) (EC 3.6.3.24), encoded by WP_026892248.1.
- H+ [periplasm] + Nitrite [periplasm] <=> H+ [cytosol] + Nitrite [cytosol]. Nitrite transport in via proton symport, reversible (periplasm), encoded by WP_026892487.1.
- Nitrite [cytosol] + Nitrate [periplasm] => Nitrate [cytosol] + Nitrite [periplasm]. Nitrate transport in via nitrite antiport (periplasm), no gene assigned.
- ATP [cytosol] + H2O [cytosol] + Zinc [cytosol] => ADP [cytosol] + H+ [cytosol] + Phosphate [cytosol] + Zinc [periplasm]. Zinc (Zn+2) ABC transporter, efflux (periplasm) (EC 3.6.3.5), encoded by WP_026891823.1.
- Zinc [periplasm] => Zinc [cytosol]. Zinc transport in via permease (no H+), encoded by WP_026893077.1.
- Zinc [cytosol] + H+ [periplasm] => H+ [cytosol] + Zinc [periplasm]. Zinc (Zn+2) transport out via proton antiport (periplasm), encoded by WP_026890657.1.

Genes: WP_026890657.1, WP_026893077.1, WP_026892964.1, WP_034597757.1, WP_026892993.1, WP_026892465.1, WP_026892467.1, WP_034599609.1, WP_026891780.1, WP_026893161.1, WP_024837575.1, WP_026890259.1, WP_026892248.1, WP_026891759.1, WP_026891760.1, WP_026891761.1, WP_026891762.1, WP_026891692.1, WP_026892487.1, WP_026891364.1, WP_026890949.1, WP_026891823.1